One subsystem of AGORA2 Clostridium clostridioforme 2 1 49FAA, a genome-scale metabolic model of Clostridium clostridioforme 2 1 49FAA, version 2.01: 19 reactions and 52 genes.

- 3,4-Dihydroxypyridine + O-Acetyl-L-serine <-> 3-(3,4-Dihydroxypyridin-1-yl)-L-alanine + Acetate + 2 H+ in the cytosol. O3-Acetyl-L-serine acetate-lyase (adding 3,4-dihydroxypyridin-1-yl), encoded by WP_002584024.1 or HMPREF9467_RS02370.
- L-aspartate + ATP -> 4-Phospho-L-aspartate + ADP in the cytosol. aspartate kinase, irreversible, encoded by 742735.4.1847.peg or 742735.4.954.peg.
- L-Aspartate 4-semialdehyde + NADP+ + phosphate <-> 4-Phospho-L-aspartate + H+ + NADPH in the cytosol. aspartate-semialdehyde dehydrogenase (EC 1.2.1.11), encoded by 742735.4.3823_2.peg.
- Choline sulfate + H2O -> Choline + H+ + sulfate in the cytosol. Choline sulfate sulfohydrolase (EC 3.1.6.6), encoded by HMPREF9467_RS20295.
- Choline + NAD+ -> betaine aldehyde + H+ + NADH in the cytosol. choline dehydrogenase (EC 1.1.1.-, 1.1.1.1), encoded by WP_003526532.1 or HMPREF9467_RS21040 or HMPREF9467_RS07940 or HMPREF9467_RS23085 or WP_002583250.1 or WP_003525956.1 or HMPREF9467_RS17975 or WP_002585977.1 or HMPREF9467_RS23320 or HMPREF9467_RS23080.
- creatine + H2O <-> Sarcosine + Urea in the cytosol. Creatine amidinohydrolase, encoded by HMPREF9467_RS10285.
- L-serine + 5,6,7,8-Tetrahydrofolate <-> Glycine + H2O + 5,10-Methylenetetrahydrofolate in the cytosol. Glycine Hydroxymethyltransferase, Reversible (EC 2.1.2.1), encoded by 742735.4.2047.peg or 742735.4.4824.peg or 742735.4.4963.peg.
- Glycine + H+ + Lipoylprotein -> S-Aminomethyldihydrolipoylprotein + CO2 in the cytosol. glycine-cleavage complex (EC 1.4.4.2), encoded by (HMPREF9467_RS23730 or HMPREF9467_RS12570) or (HMPREF9467_RS23725 or HMPREF9467_RS12565).
- S-Aminomethyldihydrolipoylprotein + 5,6,7,8-Tetrahydrofolate -> Dihydrolipolprotein + 5,10-Methylenetetrahydrofolate + Ammonium in the cytosol. glycine cleavage complex (EC 2.1.2.10), encoded by ((HMPREF9467_RS23715 or HMPREF9467_RS12555) and (HMPREF9467_RS12560 or HMPREF9467_RS23720)) or (WP_002584179.1 or HMPREF9467_RS01530).
- Dihydrolipolprotein + NAD+ -> H+ + Lipoylprotein + NADH in the cytosol. glycine-cleavage complex (EC 1.8.1.4), encoded by (HMPREF9467_RS26270 or HMPREF9467_RS23735 or HMPREF9467_RS12580) or (unknown gene and (HMPREF9467_RS23720 or HMPREF9467_RS12560)) or ((HMPREF9467_RS23720 or HMPREF9467_RS12560) and (HMPREF9467_RS23730 or HMPREF9467_RS12570) and (HMPREF9467_RS12565 or HMPREF9467_RS23725)).
- L-threonine <-> Acetaldehyde + Glycine in the cytosol. Threonine Aldolase (EC 4.1.2.5), encoded by 742735.4.1570.peg or 742735.4.3489.peg or 742735.4.4403.peg.
- H+ + 3-hydroxypyruvate + NADH <-> D-glycerate + NAD+ in the cytosol. glycerate dehydrogenase (EC 1.1.1.29), encoded by HMPREF9467_RS10700 or HMPREF9467_RS10700 or (WP_002586104.1 or WP_002583900.1 or WP_002584597.1) or HMPREF9467_RS10700.
- H+ + 3-hydroxypyruvate + NADPH <-> D-glycerate + NADP+ in the cytosol. Glycerate dehydrogenase (NADP) (EC 1.1.1.79, 1.1.1.81), encoded by HMPREF9467_RS10700 or HMPREF9467_RS10700.
- L-homoserine + NAD+ <-> L-Aspartate 4-semialdehyde + H+ + NADH in the cytosol. homoserine dehydrogenase (NADH) (EC 1.1.1.3), encoded by 742735.4.4255.peg or 742735.4.5067.peg.
- L-homoserine + NADP+ <-> L-Aspartate 4-semialdehyde + H+ + NADPH in the cytosol. homoserine dehydrogenase (NADPH) (EC 1.1.1.3), encoded by 742735.4.4255.peg or 742735.4.5067.peg.
- 3-Phospho-D-glycerate + NAD+ <-> 3-phosphonatooxypyruvate(3-) + H+ + NADH in the cytosol. 3-Phospho-D-glycerateNAD+ 2-oxidoreductase (EC 1.1.1.95), encoded by 742735.4.1944.peg or 742735.4.4520.peg or 742735.4.587.peg or 742735.4.630.peg.
- 3-phosphonatooxypyruvate(3-) + L-glutamate -> 2-Oxoglutarate + O-Phospho-L-serine in the cytosol. Phosphoserine Transaminase (EC 2.6.1.52), encoded by 742735.4.1943_2.peg or 742735.4.5481_2.peg.
- H2O + O-phosphonato-L-homoserine(2-) -> phosphate + L-threonine in the cytosol. Threonine Synthase (EC 4.2.3.1), encoded by 742735.4.3026.peg.
- L-threonine -> 2-Oxobutanoate + Ammonium in the cytosol. L-Threonine Deaminase (EC 4.3.1.19), encoded by 742735.4.124_1.peg or 742735.4.290_1.peg or 742735.4.3737_1.peg.

Subsystem: Glycine, serine, alanine, and threonine metabolism